PWY-8017-2 in an organism or community that the file does not name
Subsystem of akk_GCF_018847155.1 (Zhangjyfree/fast-mic-manuscript), a genome-scale metabolic model of an organism or community that the file does not name. It holds 16 reactions and 4 genes.

1. L-Aspartate:2-oxoglutarate aminotransferase, EC 2.6.1.1, 2.6.1.57, 2.6.1.27
   2-Oxoglutarate + L-Aspartate ⇌ Oxaloacetate + L-Glutamate  (cytosol)
   Genes: NZ_CP072024_1_1769 or NZ_CP072024_1_1950 or NZ_CP072024_1_2326

2. L-Tryptophan:2-oxoglutarate aminotransferase, EC 2.6.1.1, 2.6.1.57, 2.6.1.27
   2-Oxoglutarate + L-Tryptophan ⇌ L-Glutamate + Indolepyruvate  (cytosol)
   Genes: NZ_CP072024_1_1769 or NZ_CP072024_1_1950 or NZ_CP072024_1_2326

3. L-Phenylalanine:2-oxoglutarate aminotransferase, EC 2.6.1.1, 2.6.1.57, 2.6.1.27
   2-Oxoglutarate + L-Phenylalanine ⇌ L-Glutamate + Phenylpyruvate  (cytosol)
   Genes: NZ_CP072024_1_1769 or NZ_CP072024_1_1950 or NZ_CP072024_1_2326

4. L-Tyrosine:2-oxoglutarate aminotransferase, EC 2.6.1.1, 2.6.1.57, 2.6.1.27
   2-Oxoglutarate + L-Tyrosine ⇌ L-Glutamate + p-hydroxyphenylpyruvate  (cytosol)
   Genes: NZ_CP072024_1_1769 or NZ_CP072024_1_1950 or NZ_CP072024_1_2326

5. L-Cysteine:2-oxoglutarate aminotransferase, EC 2.6.1.1, 2.6.1.57, 2.6.1.27
   2-Oxoglutarate + L-Cysteine ⇌ L-Glutamate + Mercaptopyruvate  (cytosol)
   Genes: NZ_CP072024_1_1769 or NZ_CP072024_1_1950 or NZ_CP072024_1_2326

6. L-Cysteate:2-oxoglutarate aminotransferase, EC 2.6.1.1, 2.6.1.57, 2.6.1.27
   2-Oxoglutarate + L-Cysteate ⇌ L-Glutamate + 3-Sulfopyruvate  (cytosol)
   Genes: NZ_CP072024_1_1769 or NZ_CP072024_1_1950 or NZ_CP072024_1_2326

7. 3-Sulfino-L-alanine:2-oxoglutarate aminotransferase, EC 2.6.1.1, 2.6.1.57, 2.6.1.27
   2-Oxoglutarate + 3-Sulfinoalanine ⇌ L-Glutamate + 3-Sulfinopyruvate  (cytosol)
   Genes: NZ_CP072024_1_1769 or NZ_CP072024_1_1950 or NZ_CP072024_1_2326

8. 5-Hydroxy-L-tryptophan:2-oxoglutarate aminotransferase, EC 2.6.1.1, 2.6.1.57, 2.6.1.27
   2-Oxoglutarate + 5-Hydroxy-L-tryptophan ⇌ L-Glutamate + 5-Hydroxyindolepyruvate  (cytosol)
   Genes: NZ_CP072024_1_1769 or NZ_CP072024_1_1950 or NZ_CP072024_1_2326

9. L-erythro-4-Hydroxyglutamate:2-oxoglutarate aminotransferase, EC 2.6.1.1, 2.6.1.57, 2.6.1.27
   2-Oxoglutarate + (2S,4R)-2-amino-4-hydroxypentanedioate ⇌ L-Glutamate + (2R)-2-hydroxy-4-oxopentanedioate  (cytosol)
   Genes: NZ_CP072024_1_1769 or NZ_CP072024_1_1950 or NZ_CP072024_1_2326

10. 4-hydroxyphenyllactate:NAD+ oxidoreductase, EC 1.1.1.110
   NAD + HPL ⇌ H+ + NADH + p-hydroxyphenylpyruvate  (cytosol)
   Genes: NZ_CP072024_1_973

11. (R)-3-(4-hydroxyphenyl)lactate:NAD+ 2-oxidoreductase, EC 1.1.1.110
   NAD + (R)-3-(4-Hydroxyphenyl)lactate ⇌ H+ + NADH + p-hydroxyphenylpyruvate  (cytosol)
   Genes: NZ_CP072024_1_973

12. 4-Hydroxyphenyllactate:NADP+ oxidoreductase, EC 1.1.1.110
   NADP + HPL ⇌ H+ + NADPH + p-hydroxyphenylpyruvate  (cytosol)
   Genes: NZ_CP072024_1_973

13. (R)-3-(4-hydroxyphenyl)lactate:NADP+ 2-oxidoreductase, EC 1.1.1.110
   NADP + (R)-3-(4-Hydroxyphenyl)lactate ⇌ H+ + NADPH + p-hydroxyphenylpyruvate  (cytosol)
   Genes: NZ_CP072024_1_973

14. Phenyllactate:NAD+ oxidoreductase, EC 1.1.1.110
   NAD + PLCT ⇌ H+ + NADH + Phenylpyruvate  (cytosol)
   Genes: NZ_CP072024_1_973

15. Phenyllactate:NADP+ oxidoreductase, EC 1.1.1.110
   NADP + PLCT ⇌ H+ + NADPH + Phenylpyruvate  (cytosol)
   Genes: NZ_CP072024_1_973

16. Indolelactate:NAD+ oxidoreductase, EC 1.1.1.110
   NAD + Indolelactate ⇌ H+ + NADH + Indolepyruvate  (cytosol)
   Genes: NZ_CP072024_1_973